A KEGG organism pathway
Organism: Asticcacaulis sp. MM231 (Prokaryotes > Bacteria > Alphaproteobacteria > Asticcacaulis)
Projected from a reference pathway through KEGG orthologs, so not all of it need apply to this organism.
Only part of this genome's gene assignments is listed here. (part 6 of 6)

## Further reactions
- Naringenin <=> Naringenin 7-O-beta-D-glucoside. Naringenin 7-O-beta-D-glucoside + H2O <=> Naringenin + beta-D-Glucose (R13081, EC 3.2.1.21). Catalysed by beta-glucosidase: MMA231_01376, xyl3A_4.
- (S)-4-Hydroxymandelonitrile <=> Dhurrin. Dhurrin + H2O <=> (S)-4-Hydroxymandelonitrile + beta-D-Glucose (R10035, EC 3.2.1.21). Catalysed by beta-glucosidase: MMA231_01376, xyl3A_4.
- Reduced FMN <=> Prenylated FMNH2. Dimethylallyl phosphate + Reduced FMN <=> Prenylated FMNH2 + Orthophosphate (R11225, EC 2.5.1.129). Catalysed by flavin prenyltransferase: ubiX.
- S-(Hydroxymethyl)glutathione <=> S-Formylglutathione. S-(Hydroxymethyl)glutathione + NAD+ <=> S-Formylglutathione + NADH + H+ (R06983, EC 1.1.1.284). Catalysed by S-(hydroxymethyl)glutathione dehydrogenase / alcohol dehydrogenase: flhA_1.
- (GalNAc)2 (GlcA)1 (S)2 <=> DWA-2. G12336 + H2O <=> DWA-2 + N-Acetylgalactosamine 4-sulfate (R07825, EC 3.2.1.35). Catalysed by hyaluronoglucosaminidase: nagJ.
- Molybdoenzyme molybdenum cofactor <=> Guanylyl molybdenum cofactor. Molybdoenzyme molybdenum cofactor + GTP <=> Guanylyl molybdenum cofactor + Diphosphate (R11581, EC 2.7.7.77). Catalysed by molybdenum cofactor guanylyltransferase: mobA (MMA231_00627).
- Propanoate <=> Propanoyl-CoA. ATP + Propanoate + CoA <=> AMP + Diphosphate + Propanoyl-CoA (R00925, EC 6.2.1.1). Catalysed by acetyl-CoA synthetase: acsA.
- D-Galactosamine 6-phosphate <=> D-Tagatose 6-phosphate. D-Galactosamine 6-phosphate + H2O <=> D-Tagatose 6-phosphate + Ammonia (R08365, EC 3.5.99.-). Catalysed by D-galactosamine 6-phosphate deaminase/isomerase: agaS (MMA231_04238).
- D-Tagatose 1,6-bisphosphate <=> D-Glyceraldehyde 3-phosphate. D-Tagatose 1,6-bisphosphate <=> Glycerone phosphate + D-Glyceraldehyde 3-phosphate (R01069, EC 4.1.2.40). Catalysed by D-tagatose-1,6-bisphosphate aldolase subunit GatZ/KbaZ: kbaZ (MMA231_04239).
- myo-Inositol 4-phosphate <=> myo-Inositol. myo-Inositol 4-phosphate + H2O <=> myo-Inositol + Orthophosphate (R01186, EC 3.1.3.25). Catalysed by myo-inositol-1(or 4)-monophosphatase: suhB, cysQ_2.
- Agmatine <=> N-Carbamoylputrescine. Agmatine + H2O <=> N-Carbamoylputrescine + Ammonia (R01416, EC 3.5.3.12). Catalysed by agmatine deiminase: aguA_1 (MMA231_00752), aguA_2 (MMA231_03698).
- 3,4-Dihydroxymandelaldehyde <=> 3,4-Dihydroxyphenylethyleneglycol. 3,4-Dihydroxyphenylethyleneglycol + NAD+ <=> 3,4-Dihydroxymandelaldehyde + NADH + H+ (R04880, EC 1.1.1.1). Catalysed by S-(hydroxymethyl)glutathione dehydrogenase / alcohol dehydrogenase: flhA_1; alcohol dehydrogenase, propanol-preferring: MMA231_03695.
- L-Glutamate 5-semialdehyde <=> L-Glutamate. L-Glutamate 5-semialdehyde + NAD+ + H2O <=> L-Glutamate + NADH + H+ (R00245, EC 1.2.1.88). Catalysed by RHH-type transcriptional regulator, proline utilization regulon repressor / proline dehydrogenase / delta 1-pyrroline-5-carboxylate dehydrogenase: putA.
- 3'-Phosphoadenylyl sulfate <=> Adenylyl sulfate. 3'-Phosphoadenylyl sulfate + H2O <=> Adenylyl sulfate + Orthophosphate (R00508, EC 3.1.3.7). Catalysed by 3'(2'), 5'-bisphosphate nucleotidase: cysQ_3 (MMA231_03435).
- Arabinan <=> L-Arabinose. Arabinan + H2O <=> Arabinan + L-Arabinose (R01762, EC 3.2.1.55). Catalysed by alpha-L-arabinofuranosidase: abf2_1 (MMA231_01204), abf2_2 (MMA231_01621), abf2_3 (MMA231_03831), abf2_4 (MMA231_03899), abf2_5 (MMA231_03934).
- Lactose <=> alpha-D-Glucose + D-Galactose. Lactose + H2O <=> alpha-D-Glucose + D-Galactose (R01678, EC 3.2.1.23). Catalysed by beta-galactosidase: MMA231_01448, MMA231_04090.
- Raffinose <=> Sucrose. Raffinose + H2O <=> D-Galactose + Sucrose (R01103, EC 3.2.1.22). Catalysed by alpha-galactosidase: agaA_1 (MMA231_01555), agaA_3 (MMA231_03527), MMA231_03923.
- Melibiose <=> D-Glucose. Melibiose + H2O <=> D-Galactose + D-Glucose (R01101, EC 3.2.1.22). Catalysed by alpha-galactosidase: agaA_1, agaA_3, MMA231_03923.
- D-Gal alpha 1->6D-Gal alpha 1->6D-Glucose <=> D-Galactose. D-Gal alpha 1->6D-Gal alpha 1->6D-Glucose + H2O <=> D-Galactose + Melibiose (R05549, EC 3.2.1.22). Catalysed by alpha-galactosidase: agaA_1, agaA_3, MMA231_03923.
- Raffinose <=> Stachyose. Stachyose + H2O <=> Raffinose + D-Galactose (R03634, EC 3.2.1.22). Catalysed by alpha-galactosidase: agaA_1, agaA_3, MMA231_03923.
- sn-Glycerol 3-phosphate <=> Glycerone phosphate. sn-Glycerol 3-phosphate + NAD+ <=> Glycerone phosphate + NADH + H+ (R00842, EC 1.1.1.94). Catalysed by glycerol-3-phosphate dehydrogenase (NAD(P)+): gpsA (MMA231_00685).
- sn-Glycerol 3-phosphate <=> Glycerone phosphate. sn-Glycerol 3-phosphate + NADP+ <=> Glycerone phosphate + NADPH + H+ (R00844, EC 1.1.1.94). Catalysed by glycerol-3-phosphate dehydrogenase (NAD(P)+): gpsA.
- sn-Glycerol 3-phosphate <=> 1-Acyl-sn-glycerol 3-phosphate. Acyl phosphate + sn-Glycerol 3-phosphate <=> 1-Acyl-sn-glycerol 3-phosphate + Orthophosphate (R12241, EC 2.3.1.275). Catalysed by acyl phosphate:glycerol-3-phosphate acyltransferase: plsY (MMA231_02696).
- N-Acetyl-D-glucosamine 6-phosphate <=> D-Glucosamine 6-phosphate. N-Acetyl-D-glucosamine 6-phosphate + H2O <=> D-Glucosamine 6-phosphate + Acetate (R02059, EC 3.5.1.25). Catalysed by N-acetylglucosamine-6-phosphate deacetylase: nagA (MMA231_02938).
- Phytic acid <=> Inositol 1,2,3,5,6-pentakisphosphate. Phytic acid + H2O <=> Inositol 1,2,3,5,6-pentakisphosphate + Orthophosphate (R03372, EC 3.1.3.26). Catalysed by 4-phytase / acid phosphatase: agp, appA.
- Lactosylceramide <=> Globotriaosylceramide. H2O + Globotriaosylceramide <=> D-Galactose + Lactosylceramide (R05961, EC 3.2.1.22). Catalysed by alpha-galactosidase: agaA_1, agaA_3, MMA231_03923.
- Globotriaosylceramide <=> Globoside. H2O + Globoside <=> N-Acetyl-D-galactosamine + Globotriaosylceramide (R05963, EC 3.2.1.52). Catalysed by hexosaminidase: chb_1, chb_2.
- GM3 <=> GM2. GM2 + H2O <=> GM3 + N-Acetyl-D-galactosamine (R06004, EC 3.2.1.52). Catalysed by hexosaminidase: chb_1, chb_2.
- CDP-diacylglycerol <=> Phosphatidylglycerophosphate. CDP-diacylglycerol + sn-Glycerol 3-phosphate <=> CMP + Phosphatidylglycerophosphate (R01801, EC 2.7.8.5). Catalysed by CDP-diacylglycerol---glycerol-3-phosphate 3-phosphatidyltransferase: pgsA (MMA231_02974).
- D-Glucose 6-phosphate <=> D-Glucose. ATP + D-Glucose <=> ADP + D-Glucose 6-phosphate (R00299, EC 2.7.1.2). Catalysed by glucokinase: glk_1, glk_2, glk_4.
- D-Glucose 6-phosphate <=> D-Fructose 6-phosphate (R00771, EC 5.3.1.9). Catalysed by glucose-6-phosphate isomerase: pgi.
- D-Ornithine <=> 5-Amino-2-oxopentanoic acid. D-Ornithine + 2-Oxo acid <=> 5-Amino-2-oxopentanoic acid + D-Amino acid (R02459, EC 2.6.1.21). Catalysed by D-alanine transaminase: dat.
- Lactosylceramide <=> Glucosylceramide. Lactosylceramide + H2O <=> Glucosylceramide + D-Galactose (R03355, EC 3.2.1.23). Catalysed by beta-galactosidase: MMA231_01448, MMA231_04090.
- Lactosylceramide sulfate <=> Gangliotriaosylceramide-II3 sulfate. Gangliotriaosylceramide-II3 sulfate + H2O <=> Lactosylceramide sulfate + N-Acetyl-D-galactosamine (R12963, EC 3.2.1.52). Catalysed by hexosaminidase: chb_1, chb_2.
- Glutathione <=> Cys-Gly. Glutathione + H2O <=> Cys-Gly + L-Glutamate (R00494, EC 3.4.19.13). Catalysed by gamma-glutamyltranspeptidase / glutathione hydrolase: ggt (MMA231_01165).
- Cys-Gly <=> Glycine + L-Cysteine. Cys-Gly + H2O <=> L-Cysteine + Glycine (R00899, EC 3.4.11.1, 3.4.11.2). Catalysed by leucyl aminopeptidase: pepA_1 (MMA231_00488), pepA_2 (MMA231_01784); aminopeptidase N: pepN_1 (MMA231_03120).
- Glutathione <=> (5-L-Glutamyl)-L-amino acid. Glutathione + L-Amino acid <=> Cys-Gly + (5-L-Glutamyl)-L-amino acid (R01262, EC 2.3.2.2). Catalysed by gamma-glutamyltranspeptidase / glutathione hydrolase: ggt.
- Glutathione <=> R-S-Glutathione. RX + Glutathione <=> Halide + R-S-Glutathione (R03522, EC 2.5.1.18). Catalysed by glutathione S-transferase: yfcG_1 (MMA231_00474).
- R-S-Glutathione <=> R-S-Cysteinylglycine. R-S-Glutathione + H2O <=> R-S-Cysteinylglycine + L-Glutamate (R03916, EC 2.3.2.2). Catalysed by gamma-glutamyltranspeptidase / glutathione hydrolase: ggt.
- R-S-Cysteinylglycine <=> S-Substituted L-cysteine. R-S-Cysteinylglycine + H2O <=> S-Substituted L-cysteine + Glycine (R04951, EC 3.4.11.1, 3.4.11.2). Catalysed by leucyl aminopeptidase: pepA_1, pepA_2; aminopeptidase N: pepN_1.
- Glutathione disulfide <=> Glutathione. 2 Glutathione + NADP+ <=> Glutathione disulfide + NADPH + H+ (R00115, EC 1.8.1.7). Catalysed by glutathione reductase (NADPH): garB (MMA231_02288).
- Glutathione disulfide <=> Glutathione. Hydrogen peroxide + 2 Glutathione <=> Glutathione disulfide + 2 H2O (R00274, EC 1.11.1.9). Catalysed by glutathione peroxidase: btuE (MMA231_01319).
- Glutathione disulfide <=> Glutathione. 2 Glutathione + ROOH <=> Glutathione disulfide + H2O + ROH (R12578, EC 1.11.1.27). Catalysed by glutaredoxin/glutathione-dependent peroxiredoxin: garA (MMA231_02203).
- L-Fucose <=> L-Fucono-1,5-lactone. L-Fucose + NAD+ <=> L-Fucono-1,5-lactone + NADH + H+ (R08926, EC 1.1.1.122). Catalysed by D-threo-aldose 1-dehydrogenase: pld1.
- Peptide <=> L-Proline. Peptide + H2O <=> L-Proline + Peptide (R00135, EC 3.4.11.5). Catalysed by proline iminopeptidase: pip (MMA231_01015).
- 4-Hydroxy-2-oxoglutarate <=> Glyoxylate. 4-Hydroxy-2-oxoglutarate <=> Pyruvate + Glyoxylate (R00470, EC 4.1.3.42). Catalysed by 2-dehydro-3-deoxyphosphogluconate aldolase / (4S)-4-hydroxy-2-oxoglutarate aldolase: eda.
- L-Asparagine <=> L-Aspartate. L-Asparagine + H2O <=> L-Aspartate + Ammonia (R00485, EC 3.5.1.1). Catalysed by L-asparaginase / beta-aspartyl-peptidase: MMA231_02635.
- ITP <=> IMP. ITP + H2O <=> IMP + Diphosphate (R00720, EC 3.6.1.66, 3.6.1.8). Catalysed by nucleoside triphosphate diphosphatase: mazG.
- ITP <=> IDP. ATP + IDP <=> ADP + ITP (R00722, EC 2.7.4.6). Catalysed by nucleoside-diphosphate kinase: ndk.
- Ethanol <=> Acetaldehyde. Ethanol + NADP+ <=> Acetaldehyde + NADPH + H+ (R00746, EC 1.1.1.2). Catalysed by alcohol dehydrogenase (NADP+): yahK (MMA231_03272).
- Ethanol <=> Acetaldehyde. Ethanol + NAD+ <=> Acetaldehyde + NADH + H+ (R00754, EC 1.1.1.1). Catalysed by S-(hydroxymethyl)glutathione dehydrogenase / alcohol dehydrogenase: flhA_1; alcohol dehydrogenase, propanol-preferring: MMA231_03695.
- D-Ribose <=> D-Ribose 5-phosphate. ATP + D-Ribose <=> ADP + D-Ribose 5-phosphate (R01051, EC 2.7.1.15). Catalysed by ribokinase: kdgK_2 (MMA231_04364).
- Acyl-[acyl-carrier protein] <=> trans-2,3-Dehydroacyl-[acyl-carrier protein]. Acyl-[acyl-carrier protein] + NADP+ <=> trans-2,3-Dehydroacyl-[acyl-carrier protein] + NADPH + H+ (R01404, EC 1.3.1.10). Catalysed by enoyl-[acyl-carrier protein] reductase I: fabI.
- 1,4-beta-D-Xylan <=> D-Xylose. D-Xylose + 1,4-beta-D-Xylan <=> 1,4-beta-D-Xylan + H2O (R01433, EC 3.2.1.37). Catalysed by xylan 1,4-beta-xylosidase: xynB_1 (MMA231_01268), MMA231_01374, xynB_2 (MMA231_04061).
- D-Xylose <=> D-Xylonolactone. D-Xylose + NAD+ <=> D-Xylonolactone + NADH + H+ (R01429, EC 1.1.1.175). Catalysed by D-xylose 1-dehydrogenase: xylB (MMA231_00824).
- D-Xylonate <=> 2-Dehydro-3-deoxy-D-xylonate. D-Xylonate <=> 2-Dehydro-3-deoxy-D-xylonate + H2O (R02429, EC 4.2.1.82). Catalysed by xylonate dehydratase: araC_1 (MMA231_00826), araC_2 (MMA231_02995).
- Deoxycytidine <=> dCMP. dCMP + H2O <=> Deoxycytidine + Orthophosphate (R01664, EC 3.1.3.5). Catalysed by 5'/3'-nucleotidase: surE.
- Pyridoxal <=> Pyridoxine. Pyridoxine + NADP+ <=> Pyridoxal + NADPH + H+ (R01708, EC 1.1.1.65). Catalysed by pyridoxine 4-dehydrogenase: pdxI (MMA231_03164).
- Pyridoxal <=> Pyridoxamine. Pyridoxamine + H2O + Oxygen <=> Pyridoxal + Ammonia + Hydrogen peroxide (R01710, EC 1.4.3.5). Catalysed by pyridoxamine 5'-phosphate oxidase: pdxH.
- Pyridoxal <=> Pyridoxine. Pyridoxine + Oxygen <=> Pyridoxal + Hydrogen peroxide (R01711, EC 1.4.3.5). Catalysed by pyridoxamine 5'-phosphate oxidase: pdxH.
- (R)-S-Lactoylglutathione <=> (R)-Lactate. (R)-S-Lactoylglutathione + H2O <=> Glutathione + (R)-Lactate (R01736, EC 3.1.2.6). Catalysed by hydroxyacylglutathione hydrolase: gloB (MMA231_01067), gloC_2 (MMA231_02079).
- O-Acetyl-L-homoserine <=> L-Homoserine. Acetyl-CoA + L-Homoserine <=> CoA + O-Acetyl-L-homoserine (R01776, EC 2.3.1.31). Catalysed by homoserine O-acetyltransferase/O-succinyltransferase: metXS.
- Quinate <=> 3-Dehydroquinate. Quinate + PQQ <=> PQQH2 + 3-Dehydroquinate (R01873, EC 1.1.5.8). Catalysed by quinate dehydrogenase (quinone): bamB_1.
- D-Glucosamine <=> D-Glucosamine 6-phosphate. ATP + D-Glucosamine <=> ADP + D-Glucosamine 6-phosphate (R01961, EC 2.7.1.8). Catalysed by glucosamine kinase: gspK_1 (MMA231_02934), gspK_2 (MMA231_04092), gspK_3 (MMA231_04208).
- O-Acetyl-L-homoserine <=> L-Homocysteine. O-Acetyl-L-homoserine + Thiosulfate + Thioredoxin + H+ <=> L-Homocysteine + Sulfite + Thioredoxin disulfide + Acetate (R02026). Catalysed by cystathionine gamma-synthase: metB.
- Mannitol <=> D-Mannitol 1-phosphate. D-Mannitol 1-phosphate + H2O <=> Mannitol + Orthophosphate (R02167, EC 3.1.3.22). Catalysed by mannitol-1-/sugar-/sorbitol-6-phosphatase: hxpA (MMA231_03398).
- Nicotinamide-beta-riboside <=> Nicotinamide D-ribonucleotide. Nicotinamide D-ribonucleotide + H2O <=> Nicotinamide-beta-riboside + Orthophosphate (R02323, EC 3.1.3.5). Catalysed by 5'/3'-nucleotidase: surE.
- Nicotinamide D-ribonucleotide <=> NAD+. NAD+ + H2O <=> AMP + Nicotinamide D-ribonucleotide (R00103, EC 3.6.1.9). Catalysed by nucleoside triphosphate diphosphatase: mazG.
- Nicotinamide D-ribonucleotide <=> NAD+. ATP + Nicotinamide D-ribonucleotide <=> Diphosphate + NAD+ (R00137, EC 2.7.7.18). Catalysed by nicotinate-nucleotide adenylyltransferase: nadD.
- Nicotinamide D-ribonucleotide <=> Nicotinate D-ribonucleotide. Nicotinamide D-ribonucleotide + H2O <=> Nicotinate D-ribonucleotide + Ammonia (R02322, EC 3.5.1.42). Catalysed by nicotinamide-nucleotide amidase: pncC (MMA231_01936).
- Deoxyuridine <=> dUMP. dUMP + H2O <=> Deoxyuridine + Orthophosphate (R02102, EC 3.1.3.5). Catalysed by 5'/3'-nucleotidase: surE.
- (R)-S-Lactoylglutathione <=> Methylglyoxal. (R)-S-Lactoylglutathione <=> Glutathione + Methylglyoxal (R02530, EC 4.4.1.5). Catalysed by lactoylglutathione lyase: gloA (MMA231_00529).
- beta-D-Fructose 6-phosphate <=> alpha-D-Glucose 6-phosphate. alpha-D-Glucose 6-phosphate <=> beta-D-Fructose 6-phosphate (R02740, EC 5.3.1.9). Catalysed by glucose-6-phosphate isomerase: pgi.
- 2-Deoxy-D-ribose 5-phosphate <=> Deoxyribose. 2-Deoxy-D-ribose 5-phosphate + ADP <=> Deoxyribose + ATP (R02750, EC 2.7.1.15). Catalysed by ribokinase: kdgK_2.
- 3-Oxoacyl-[acyl-carrier protein] <=> (3R)-3-Hydroxyacyl-[acyl-carrier protein]. (3R)-3-Hydroxyacyl-[acyl-carrier protein] + NADP+ <=> 3-Oxoacyl-[acyl-carrier protein] + NADPH + H+ (R02767, EC 1.1.1.100). Catalysed by 3-oxoacyl-[acyl-carrier protein] reductase: fabG_3, bacG, fabG_4, fabG_6.
- (3R)-3-Hydroxyacyl-[acyl-carrier protein] <=> trans-2,3-Dehydroacyl-[acyl-carrier protein]. (3R)-3-Hydroxyacyl-[acyl-carrier protein] <=> trans-2,3-Dehydroacyl-[acyl-carrier protein] + H2O (R10208, EC 4.2.1.59). Catalysed by 3-hydroxyacyl-[acyl-carrier protein] dehydratase / trans-2-decenoyl-[acyl-carrier protein] isomerase: fabA; 3-hydroxyacyl-[acyl-carrier-protein] dehydratase: fabZ_1, fabZ_2.
- UDP-N-acetylmuramoyl-L-alanine <=> UDP-N-acetylmuramoyl-L-alanyl-D-glutamate. ATP + UDP-N-acetylmuramoyl-L-alanine + D-Glutamate <=> ADP + Orthophosphate + UDP-N-acetylmuramoyl-L-alanyl-D-glutamate (R02783, EC 6.3.2.9). Catalysed by UDP-N-acetylmuramoylalanine--D-glutamate ligase: murD (MMA231_01001).
- UDP-N-acetylmuramoyl-L-alanyl-gamma-D-glutamyl-L-lysine <=> UDPMurNAc(oyl-L-Ala-D-gamma-Glu-L-Lys-D-Ala-D-Ala). ATP + UDP-N-acetylmuramoyl-L-alanyl-gamma-D-glutamyl-L-lysine + D-Alanyl-D-alanine <=> ADP + Orthophosphate + UDPMurNAc(oyl-L-Ala-D-gamma-Glu-L-Lys-D-Ala-D-Ala) (R04573, EC 6.3.2.10). Catalysed by UDP-N-acetylmuramoyl-tripeptide--D-alanyl-D-alanine ligase: murF.
- UDPMurNAc(oyl-L-Ala-D-gamma-Glu-L-Lys-D-Ala-D-Ala) <=> MurAc(oyl-L-Ala-D-gamma-Glu-L-Lys-D-Ala-D-Ala)-diphospho-undecaprenol. UDPMurNAc(oyl-L-Ala-D-gamma-Glu-L-Lys-D-Ala-D-Ala) + di-trans,poly-cis-Undecaprenyl phosphate <=> UMP + MurAc(oyl-L-Ala-D-gamma-Glu-L-Lys-D-Ala-D-Ala)-diphospho-undecaprenol (R05629, EC 2.7.8.13). Catalysed by phospho-N-acetylmuramoyl-pentapeptide-transferase: mraY.
- MurAc(oyl-L-Ala-D-gamma-Glu-L-Lys-D-Ala-D-Ala)-diphospho-undecaprenol <=> Undecaprenyl-diphospho-N-acetylmuramoyl-(N-acetylglucosamine)-L-alanyl-gamma-D-glutamyl-L-lysyl-D-alanyl-D-alanine. MurAc(oyl-L-Ala-D-gamma-Glu-L-Lys-D-Ala-D-Ala)-diphospho-undecaprenol + UDP-N-acetyl-alpha-D-glucosamine <=> Undecaprenyl-diphospho-N-acetylmuramoyl-(N-acetylglucosamine)-L-alanyl-gamma-D-glutamyl-L-lysyl-D-alanyl-D-alanine + UDP (R05662, EC 2.4.1.227). Catalysed by UDP-N-acetylglucosamine--N-acetylmuramyl-(pentapeptide) pyrophosphoryl-undecaprenol N-acetylglucosamine transferase: murG_1.
- Pantetheine <=> Pantetheine 4'-phosphate. ATP + Pantetheine <=> ADP + Pantetheine 4'-phosphate (R02971, EC 2.7.1.33). Catalysed by type III pantothenate kinase: coaX.
- UDP-N-acetylmuramoyl-L-alanine <=> UDP-N-acetylmuramate. ATP + UDP-N-acetylmuramate + L-Alanine <=> ADP + Orthophosphate + UDP-N-acetylmuramoyl-L-alanine (R03193, EC 6.3.2.8). Catalysed by UDP-N-acetylmuramate--alanine ligase: murC (MMA231_01009).
- O-Acetyl-L-homoserine <=> L-Cystathionine. O-Acetyl-L-homoserine + L-Cysteine <=> L-Cystathionine + Acetate (R03217, EC 2.5.1.48). Catalysed by cystathionine gamma-synthase: metB.
- 2',3'-Cyclic AMP <=> 3'-AMP. 2',3'-Cyclic AMP + H2O <=> 3'-AMP (R03537, EC 3.1.4.16). Catalysed by 2',3'-cyclic-nucleotide 2'-phosphodiesterase: ymdB (MMA231_00870).
- 3'-AMP <=> Adenosine. 3'-AMP + H2O <=> Adenosine + Orthophosphate (R01562, EC 3.1.3.6). Catalysed by 5'/3'-nucleotidase: surE.
- 2',3'-Cyclic UMP <=> 3'-UMP. 2',3'-Cyclic UMP + H2O <=> 3'-UMP (R03538, EC 3.1.4.16). Catalysed by 2',3'-cyclic-nucleotide 2'-phosphodiesterase: ymdB.
- 3'-UMP <=> Uridine. 3'-UMP + H2O <=> Uridine + Orthophosphate (R01877, EC 3.1.3.6). Catalysed by 5'/3'-nucleotidase: surE.
- Carbamate <=> Carbamoyl phosphate. ATP + Carbamate <=> ADP + Carbamoyl phosphate (R01395, EC 2.7.2.2, 6.3.5.5). Catalysed by carbamate kinase: arcC1; carbamoyl-phosphate synthase large subunit: carB; carbamoyl-phosphate synthase small subunit: carA.
- L-Selenocysteine <=> L-Alanine + Hydrogen selenide. L-Selenocysteine + Reduced acceptor <=> Hydrogen selenide + L-Alanine + Acceptor (R03599, EC 4.4.1.16). Catalysed by cysteine desulfurase / selenocysteine lyase: sufS (MMA231_01833).
- Phylloquinone <=> Phylloquinol. Phylloquinone + NADH + H+ <=> Phylloquinol + NAD+ (R03816, EC 1.6.5.2). Catalysed by NAD(P)H dehydrogenase (quinone): qorB.
- Glutaminyl-tRNA <=> L-Glutamyl-tRNA(Gln). Glutaminyl-tRNA + L-Glutamate + Orthophosphate + ADP <=> L-Glutamyl-tRNA(Gln) + L-Glutamine + ATP + H2O (R03905, EC 6.3.5.7). Catalysed by aspartyl-tRNA(Asn)/glutamyl-tRNA(Gln) amidotransferase subunit A: gatA_1 (MMA231_02686); aspartyl-tRNA(Asn)/glutamyl-tRNA(Gln) amidotransferase subunit B: gatB (MMA231_01399); aspartyl-tRNA(Asn)/glutamyl-tRNA(Gln) amidotransferase subunit C: gatC (MMA231_02687).
- 2',3'-Cyclic CMP <=> 3'-CMP. 2',3'-Cyclic CMP + H2O <=> 3'-CMP (R03929, EC 3.1.4.16). Catalysed by 2',3'-cyclic-nucleotide 2'-phosphodiesterase: ymdB.
- 3'-CMP <=> Cytidine. 3'-CMP + H2O <=> Cytidine + Orthophosphate (R02370, EC 3.1.3.6). Catalysed by 5'/3'-nucleotidase: surE.
- 3-Hydroxyisovaleryl-CoA <=> 3-Methylcrotonyl-CoA. 3-Hydroxyisovaleryl-CoA <=> 3-Methylcrotonyl-CoA + H2O (R04137, EC 4.2.1.17). Catalysed by 3-hydroxyacyl-CoA dehydrogenase / enoyl-CoA hydratase / 3-hydroxybutyryl-CoA epimerase: fadJ.
- Globoside <=> alpha-D-Galactosyl-(1->4)-beta-D-galactosyl-(1->4)-beta-D-glucosyl-(1<->1)-ceramide. alpha-D-Galactosyl-(1->4)-beta-D-galactosyl-(1->4)-beta-D-glucosyl-(1<->1)-ceramide + N-Acetyl-D-galactosamine <=> Globoside + H2O (R04184, EC 3.2.1.52). Catalysed by hexosaminidase: chb_1, chb_2.
- alpha-D-Galactosyl-(1->4)-beta-D-galactosyl-(1->4)-beta-D-glucosyl-(1<->1)-ceramide <=> Lactosylceramide. alpha-D-Galactosyl-(1->4)-beta-D-galactosyl-(1->4)-beta-D-glucosyl-(1<->1)-ceramide + H2O <=> D-Galactose + Lactosylceramide (R03618, EC 3.2.1.22). Catalysed by alpha-galactosidase: agaA_1, agaA_3, MMA231_03923.
- (2S,3S)-3-Hydroxy-2-methylbutanoyl-CoA <=> 2-Methylacetoacetyl-CoA. (2S,3S)-3-Hydroxy-2-methylbutanoyl-CoA + NAD+ <=> 2-Methylacetoacetyl-CoA + NADH + H+ (R04203, EC 1.1.1.35). Catalysed by 3-hydroxyacyl-CoA dehydrogenase / enoyl-CoA hydratase / 3-hydroxybutyryl-CoA epimerase: fadJ.
- (2S,3S)-3-Hydroxy-2-methylbutanoyl-CoA <=> 2-Methylbut-2-enoyl-CoA. (2S,3S)-3-Hydroxy-2-methylbutanoyl-CoA <=> 2-Methylbut-2-enoyl-CoA + H2O (R04204, EC 4.2.1.17). Catalysed by 3-hydroxyacyl-CoA dehydrogenase / enoyl-CoA hydratase / 3-hydroxybutyryl-CoA epimerase: fadJ.
- O-1-Alk-1-enyl-2-acyl-sn-glycero-3-phosphoethanolamine <=> 1-Alkenyl-2-acylglycerol. O-1-Alk-1-enyl-2-acyl-sn-glycero-3-phosphoethanolamine + H2O <=> 1-Alkenyl-2-acylglycerol + Ethanolamine phosphate (R07381, EC 3.1.4.3). Catalysed by phospholipase C: plcN_1, plcN_2, plcN_3.
- N-Acetyl-D-galactosaminyl-(N-acetylneuraminyl)-D-galactosyl-D-glucosylceramide <=> GM3. N-Acetyl-D-galactosaminyl-(N-acetylneuraminyl)-D-galactosyl-D-glucosylceramide + H2O <=> GM3 + N-Acetyl-D-galactosamine (R04586, EC 3.2.1.52). Catalysed by hexosaminidase: chb_1, chb_2.
- Phenylpropanoate <=> cis-3-(Carboxy-ethyl)-3,5-cyclo-hexadiene-1,2-diol. Phenylpropanoate + Oxygen + NADH + H+ <=> cis-3-(Carboxy-ethyl)-3,5-cyclo-hexadiene-1,2-diol + NAD+ (R06782, EC 1.14.12.19). Catalysed by 3-phenylpropionate/trans-cinnamate dioxygenase ferredoxin reductase component: thcD.
- L-Selenocysteine <=> L-Selenocystathionine. O-Phosphorylhomoserine + L-Selenocysteine <=> L-Selenocystathionine + Orthophosphate (R04944, EC 2.5.1.48). Catalysed by cystathionine gamma-synthase: metB.
- L-Selenocystathionine <=> Selenohomocysteine. L-Selenocystathionine + H2O <=> Selenohomocysteine + Ammonia + Pyruvate (R04941, EC 4.4.1.13). Catalysed by cysteine-S-conjugate beta-lyase: metC, aar.
- Selenohomocysteine <=> L-Selenomethionine. Selenohomocysteine + 5-Methyltetrahydropteroyltri-L-glutamate <=> L-Selenomethionine + Tetrahydropteroyltri-L-glutamate (R09365, EC 2.1.1.13, 2.1.1.14). Catalysed by 5-methyltetrahydrofolate--homocysteine methyltransferase: metH_1, metH_2; 5-methyltetrahydropteroyltriglutamate--homocysteine methyltransferase: metE.
- L-Selenomethionine <=> Selenomethionyl-tRNA(Met). ATP + L-Selenomethionine + tRNA(Met) <=> AMP + Diphosphate + Selenomethionyl-tRNA(Met) (R04773, EC 6.1.1.10). Catalysed by methionyl-tRNA synthetase: metG (MMA231_02112).
- L-Selenocysteine <=> L-Selenocystathionine. O-Succinyl-L-homoserine + L-Selenocysteine <=> L-Selenocystathionine + Succinate (R04946, EC 2.5.1.48). Catalysed by cystathionine gamma-synthase: metB.
- D-Urobilinogen <=> Bilirubin beta-diglucuronide. Bilirubin beta-diglucuronide + 2 H2O + 3 Reduced acceptor <=> D-Urobilinogen + 2 D-Glucuronate + 3 Acceptor (R04979, EC 3.2.1.31). Catalysed by beta-glucuronidase: lacZ_1.
- GA2 <=> Lactosylceramide. GA2 + H2O <=> Lactosylceramide + N-Acetyl-D-galactosamine (R03492, EC 3.2.1.52). Catalysed by hexosaminidase: chb_1, chb_2.
- 2',3'-Cyclic GMP <=> Guanosine 3'-phosphate. 2',3'-Cyclic GMP + H2O <=> Guanosine 3'-phosphate (R05135, EC 3.1.4.16). Catalysed by 2',3'-cyclic-nucleotide 2'-phosphodiesterase: ymdB.
- Guanosine 3'-phosphate <=> Guanosine. Guanosine 3'-phosphate + H2O <=> Guanosine + Orthophosphate (R02148, EC 3.1.3.6). Catalysed by 5'/3'-nucleotidase: surE.
- trans-3-Chloroallyl aldehyde <=> trans-3-Chloro-2-propene-1-ol. trans-3-Chloro-2-propene-1-ol + NAD+ <=> trans-3-Chloroallyl aldehyde + NADH + H+ (R05233, EC 1.1.1.1). Catalysed by S-(hydroxymethyl)glutathione dehydrogenase / alcohol dehydrogenase: flhA_1; alcohol dehydrogenase, propanol-preferring: MMA231_03695.
- cis-3-Chloroallyl aldehyde <=> cis-3-Chloro-2-propene-1-ol. cis-3-Chloro-2-propene-1-ol + NAD+ <=> cis-3-Chloroallyl aldehyde + NADH + H+ (R05234, EC 1.1.1.1). Catalysed by S-(hydroxymethyl)glutathione dehydrogenase / alcohol dehydrogenase: flhA_1; alcohol dehydrogenase, propanol-preferring: MMA231_03695.
- L-Allothreonine <=> Glycine. L-Allothreonine <=> Glycine + Acetaldehyde (R06171, EC 4.1.2.48). Catalysed by threonine aldolase: ltaE.
- 1D-chiro-Inositol <=> 1-Keto-D-chiro-inositol. 1D-chiro-Inositol + NAD+ <=> 1-Keto-D-chiro-inositol + NADH + H+ (R09951, EC 1.1.1.369). Catalysed by myo-inositol 2-dehydrogenase / D-chiro-inositol 1-dehydrogenase: idhA.
- Linamarin <=> Acetone cyanohydrin. Linamarin + H2O <=> Acetone cyanohydrin + beta-D-Glucose (R10040, EC 3.2.1.21). Catalysed by beta-glucosidase: MMA231_01376, xyl3A_4.
- (S)-2-Aminobutanoate <=> 2-Oxobutanoate. (S)-2-Aminobutanoate + 2-Oxoglutarate <=> 2-Oxobutanoate + L-Glutamate (R10991, EC 2.6.1.42). Catalysed by branched-chain amino acid aminotransferase: ilvE.
- (S)-2-Aminobutanoate <=> gamma-L-Glutamyl-L-2-aminobutyrate. ATP + L-Glutamate + (S)-2-Aminobutanoate <=> ADP + Orthophosphate + gamma-L-Glutamyl-L-2-aminobutyrate (R10993, EC 6.3.2.2). Catalysed by glutamate---cysteine ligase: egtA.
- gamma-L-Glutamyl-L-2-aminobutyrate <=> Ophthalmate. ATP + gamma-L-Glutamyl-L-2-aminobutyrate + Glycine <=> ADP + Orthophosphate + Ophthalmate (R10994, EC 6.3.2.3). Catalysed by glutathione synthase: gshB.
- Isomaltose <=> D-Glucose. Isomaltose + H2O <=> alpha-D-Glucose + D-Glucose (R01718, EC 3.2.1.10). Catalysed by oligo-1,6-glucosidase: malL.
- H. pylori KDO2-lipid IVA <=> Stearoyl-KDO2-lipid IVA. Octadecanoyl-[acyl-carrier protein] + H. pylori KDO2-lipid IVA <=> Stearoyl-KDO2-lipid IVA + Acyl-carrier protein (R12193, EC 2.3.1.-). Catalysed by Kdo2-lipid IVA lauroyltransferase/acyltransferase: lpxL.
- Acyl-[acyl-carrier protein] <=> Acyl phosphate. Acyl-[acyl-carrier protein] + Orthophosphate <=> Acyl phosphate + Acyl-carrier protein (R12240, EC 2.3.1.274). Catalysed by phosphate acyltransferase: plsX (MMA231_02015).
- Daidzin <=> Daidzein. Daidzin + H2O <=> Daidzein + beta-D-Glucose (R13051, EC 3.2.1.21). Catalysed by beta-glucosidase: MMA231_01376, xyl3A_4.
- Acyl-[acyl-carrier protein] + Malonyl-[acyl-carrier protein] <=> 3-Oxoacyl-[acyl-carrier protein] + CO2 + Acyl-carrier protein (R02768, EC 2.3.1.179, 2.3.1.41). Catalysed by 3-oxoacyl-[acyl-carrier-protein] synthase I: fabB; 3-oxoacyl-[acyl-carrier-protein] synthase II: fabF.

## Other genes on the map
- fixN (MMA231_03913): cytochrome c oxidase cbb3-type subunit I [K00404; EC 7.1.1.9]
- fixP (MMA231_03910): cytochrome c oxidase cbb3-type subunit III [K00406]
- petA (MMA231_02362): ubiquinol-cytochrome c reductase iron-sulfur subunit [K00411; EC 7.1.1.8]
- fbcH_2 (MMA231_02361): ubiquinol-cytochrome c reductase cytochrome b subunit [K00412]
- fbcH_1 (MMA231_02360): ubiquinol-cytochrome c reductase cytochrome c1 subunit [K00413]
- atpB (MMA231_02390): F-type H+-transporting ATPase subunit a [K02108]
- atpF_1 (MMA231_02392): F-type H+-transporting ATPase subunit b [K02109]
- atpF_2 (MMA231_02393): F-type H+-transporting ATPase subunit b [K02109]
- atpH_1 (MMA231_02391): F-type H+-transporting ATPase subunit c [K02110]
- atpA (MMA231_03410): F-type H+/Na+-transporting ATPase subunit alpha [K02111; EC 7.1.2.2, 7.2.2.1]
- atpD (MMA231_03408): F-type H+/Na+-transporting ATPase subunit beta [K02112; EC 7.1.2.2, 7.2.2.1]
- atpH_2 (MMA231_03411): F-type H+-transporting ATPase subunit delta [K02113]
- atpC (MMA231_03407): F-type H+-transporting ATPase subunit epsilon [K02114]
- atpG (MMA231_03409): F-type H+-transporting ATPase subunit gamma [K02115]
- ctaG (MMA231_02210): cytochrome c oxidase assembly protein subunit 11 [K02258]
- ctaD (MMA231_02213): cytochrome c oxidase subunit I [K02274; EC 7.1.1.9]
- ctaE (MMA231_02209): cytochrome c oxidase subunit III [K02276; EC 7.1.1.9]
- cyoC (MMA231_03545): cytochrome o ubiquinol oxidase subunit III [K02299]
- MMA231_03546: hypothetical protein [K02300]
- ftsI (MMA231_00995): cell division protein FtsI (penicillin-binding protein 3) [K03587; EC 3.4.16.4]
- mtgA_3 (MMA231_03387): peptidoglycan glycosyltransferase [K03814; EC 2.4.99.28]
- mtgA_1 (MMA231_00012): penicillin-binding protein 1A [K05366; EC 2.4.99.28, 3.4.16.4]
- mrcA (MMA231_01814): penicillin-binding protein 1A [K05366; EC 2.4.99.28, 3.4.16.4]
- mtgA_2 (MMA231_00047): penicillin-binding protein 1C [K05367; EC 2.4.99.28]
- mrdA (MMA231_02955): penicillin-binding protein 2 [K05515; EC 3.4.16.4]
- MMA231_01456: hypothetical protein [K07258; EC 3.4.16.4]

Name of this pathway: Metabolic pathways - Asticcacaulis sp. MM231
KEGG pathway astm01100

## Modules complete in this genome
- Valine/isoleucine biosynthesis, pyruvate => valine / 2-oxobutanoate => isoleucine (M00019)
- Cysteine biosynthesis, serine => cysteine (M00021)
- Shikimate pathway, phosphoenolpyruvate + erythrose-4P => chorismate (M00022)
- Tryptophan biosynthesis, chorismate => tryptophan (M00023)
- Tetrahydrofolate biosynthesis, GTP => THF (M00126)
- Histidine biosynthesis, PRPP => histidine (M00026)
- Ornithine biosynthesis, glutamate => ornithine (M00028)
- De novo purine biosynthesis, PRPP + glutamine => IMP (M00048)
- Adenine ribonucleotide biosynthesis, IMP => ADP,ATP (M00049)
- Guanine ribonucleotide biosynthesis, IMP => GDP,GTP (M00050)
- Pyrimidine ribonucleotide biosynthesis, UMP => UDP/UTP,CDP/CTP (M00052)
- Cytochrome c oxidase, cbb3-type (M00156)
- Histidine degradation, histidine => N-formiminoglutamate => glutamate (M00045)
- NADH:quinone oxidoreductase, prokaryotes (M00144)
- Succinate dehydrogenase, prokaryotes (M00149)
- Citrate cycle, first carbon oxidation, oxaloacetate => 2-oxoglutarate (M00010)
- Citrate cycle, second carbon oxidation, 2-oxoglutarate => oxaloacetate (M00011)
- Glyoxylate cycle (M00012)
- Glycolysis, core module involving three-carbon compounds (M00002)
- PRPP biosynthesis, ribose-5P => PRPP (M00005)
- NAD biosynthesis, aspartate => quinolinate => NAD (M00115)
- Glutathione biosynthesis, glutamate => glutathione (M00118)
- Pentose phosphate pathway, non-oxidative phase, fructose-6P => ribose-5P (M00007)
- Entner-Doudoroff pathway, glucose-6P => glyceraldehyde-3P + pyruvate (M00008)
- Proline biosynthesis, glutamate => proline (M00015)
- Lysine biosynthesis, succinyl-DAP pathway, aspartate => lysine (M00016)
- Coenzyme A biosynthesis, pantothenate => CoA (M00120)
- Assimilatory sulfate reduction, sulfate => H2S (M00176)
- Cytochrome bc1 complex respiratory unit (M00151)
- Cytochrome c oxidase, prokaryotes (M00155)
- UDP-Glc biosynthesis, Glc => UDP-Glc (M00549)
- Galactonate degradation, De Ley-Doudoroff pathway, galactonate => glycerate-3P (M00552)
- Assimilatory nitrate reduction, nitrate => ammonia (M00531)
- Isoleucine biosynthesis, threonine => 2-oxobutanoate => isoleucine (M00570)
- F-type ATPase, prokaryotes and chloroplasts (M00157)
- Leucine biosynthesis, 2-oxoisovalerate => 2-oxoisocaproate (M00432)
- Fatty acid biosynthesis, elongation (M00083)
- CAM (Crassulacean acid metabolism), dark (M00168)
- Pyruvate oxidation, pyruvate => acetyl-CoA (M00307)
- CAM (Crassulacean acid metabolism), light (M00169)
- Arginine biosynthesis, ornithine => arginine (M00844)
- dTDP-L-Rha biosynthesis, Glc-1P => dTDP-L-Rha (M00793)
- Lipoic acid biosynthesis, plants and bacteria, octanoyl-ACP => dihydrolipoyl-E2/H (M00881)
- Pyrimidine deoxyribonucleotide biosynthesis, UDP => dTTP (M00938)
- Proline degradation, proline => glutamate (M00970)
- UDP-GlcNAc biosynthesis, prokaryotes, Fru-6P => UDP-GlcNAc (M00909)
- UDP-MurNAc biosynthesis, Fru-6P => UDP-MurNAc (M00995)
- PreQ1 biosynthesis, GTP => 7-Aminomethyl-7-deazaguanine (M00988)
- UDP-Xyl/L-Ara biosynthesis, UDP-Glc => UDP-Xyl => UDP-L-Ala (M00997)
- Methylcitrate cycle (M00982)
- GDP-Man biosynthesis, Fru-6P => GDP-Man (M01000)
